Path2Models BMID000000142515: Xylene degradation
Organism: Hydrogenobacter thermophilus (strain DSM 6534 / IAM 12695 / TK-6)
1 reaction.
The model assigns no subsystems; reactions are grouped by the KEGG pathway of their KEGG reaction, so a group may be only a fragment of its pathway. Arrows are two-way because the pipeline did not curate directions.

1. acetaldehyde:NAD+ oxidoreductase (CoA-acetylating), EC 1.2.1.10
   H(+) + NADH(2-) + acetyl-CoA(4-) <=> CoA + acetaldehyde + NAD(+)  (intracellular)